A KEGG organism pathway
Organism: Polystyrenella longa (Prokaryotes > Bacteria > Planctomycetota > Polystyrenella)
The steps and any description are KEGG's general ones. This genome's genes are matched to them by orthology.
Only part of this genome's gene assignments is listed here.

Reaction sequence 1:
Step 1: Acetyl-[acyl-carrier protein] + Malonyl-[acyl-carrier protein] => Acetoacetyl-[acp]. Acetyl-[acyl-carrier protein] + Malonyl-[acyl-carrier protein] <=> Acetoacetyl-[acp] + CO2 + Acyl-carrier protein (R04355, EC 2.3.1.179). Catalysed by 3-oxoacyl-[acyl-carrier-protein] synthase II: fabF_1 (Pla110_01070), fabF_2 (Pla110_16640), fabF_3 (Pla110_18850), fabF_4 (Pla110_23200), fabF_5 (Pla110_44780).
Step 2: Acetoacetyl-[acp] => (3R)-3-Hydroxybutanoyl-[acyl-carrier protein]. (3R)-3-Hydroxybutanoyl-[acyl-carrier protein] + NADP+ <=> Acetoacetyl-[acp] + NADPH + H+ (R04533, EC 1.1.1.100). Catalysed by 3-oxoacyl-[acyl-carrier protein] reductase: fabG_1 (Pla110_01040), fabG_4 (Pla110_16110), fabG_5 (Pla110_19220).
Step 3: (3R)-3-Hydroxybutanoyl-[acyl-carrier protein] => But-2-enoyl-[acyl-carrier protein]. (3R)-3-Hydroxybutanoyl-[acyl-carrier protein] <=> But-2-enoyl-[acyl-carrier protein] + H2O (R04428, EC 4.2.1.59). Catalysed by 3-hydroxyacyl-[acyl-carrier-protein] dehydratase: fabZ_1 (Pla110_01030), fabZ_2 (Pla110_01060), fabZ_3 (Pla110_22730), fabZ_4 (Pla110_38030).
Step 4: But-2-enoyl-[acyl-carrier protein] => Butyryl-[acp]. Butyryl-[acp] + NAD+ <=> But-2-enoyl-[acyl-carrier protein] + NADH + H+ (R04429, EC 1.3.1.9). Catalysed by enoyl-[acyl-carrier protein] reductase I: fabI_1 (Pla110_02170), fabI_2 (Pla110_23410). Alternatively: Butyryl-[acp] + NADP+ <=> But-2-enoyl-[acyl-carrier protein] + NADPH + H+ (R04430, EC 1.3.1.10, 1.3.1.104). Catalysed by enoyl-[acyl-carrier protein] reductase I: fabI_1, fabI_2; enoyl-[acyl-carrier protein] reductase III: fabL (Pla110_25280).
Step 5: Butyryl-[acp] + Malonyl-[acyl-carrier protein] => 3-Oxohexanoyl-[acp]. Butyryl-[acp] + Malonyl-[acyl-carrier protein] <=> 3-Oxohexanoyl-[acp] + CO2 + Acyl-carrier protein (R04952, EC 2.3.1.179). Catalysed by 3-oxoacyl-[acyl-carrier-protein] synthase II: fabF_1, fabF_2, fabF_3, fabF_4, fabF_5.
Step 6: 3-Oxohexanoyl-[acp] => (3R)-3-Hydroxyhexanoyl-[acyl-carrier protein]. (3R)-3-Hydroxyhexanoyl-[acyl-carrier protein] + NADP+ <=> 3-Oxohexanoyl-[acp] + NADPH + H+ (R04953, EC 1.1.1.100). Catalysed by 3-oxoacyl-[acyl-carrier protein] reductase: fabG_1, fabG_4, fabG_5.
Step 7: (3R)-3-Hydroxyhexanoyl-[acyl-carrier protein] => trans-Hex-2-enoyl-[acp]. (3R)-3-Hydroxyhexanoyl-[acyl-carrier protein] <=> trans-Hex-2-enoyl-[acp] + H2O (R04954, EC 4.2.1.59). Catalysed by 3-hydroxyacyl-[acyl-carrier-protein] dehydratase: fabZ_1, fabZ_2, fabZ_3, fabZ_4.
Step 8: trans-Hex-2-enoyl-[acp] => Hexanoyl-[acp]. Hexanoyl-[acp] + NAD+ <=> trans-Hex-2-enoyl-[acp] + NADH + H+ (R04955, EC 1.3.1.9). Catalysed by enoyl-[acyl-carrier protein] reductase I: fabI_1, fabI_2. Alternatively: Hexanoyl-[acp] + NADP+ <=> trans-Hex-2-enoyl-[acp] + NADPH + H+ (R04956, EC 1.3.1.10, 1.3.1.104). Catalysed by enoyl-[acyl-carrier protein] reductase I: fabI_1, fabI_2; enoyl-[acyl-carrier protein] reductase III: fabL.
Step 9: Hexanoyl-[acp] + Malonyl-[acyl-carrier protein] => 3-Oxooctanoyl-[acp]. Hexanoyl-[acp] + Malonyl-[acyl-carrier protein] <=> 3-Oxooctanoyl-[acp] + CO2 + Acyl-carrier protein (R04957, EC 2.3.1.179). Catalysed by 3-oxoacyl-[acyl-carrier-protein] synthase II: fabF_1, fabF_2, fabF_3, fabF_4, fabF_5.
Step 10: 3-Oxooctanoyl-[acp] => (3R)-3-Hydroxyoctanoyl-[acyl-carrier protein]. (3R)-3-Hydroxyoctanoyl-[acyl-carrier protein] + NADP+ <=> 3-Oxooctanoyl-[acp] + NADPH + H+ (R04536, EC 1.1.1.100). Catalysed by 3-oxoacyl-[acyl-carrier protein] reductase: fabG_1, fabG_4, fabG_5.
Step 11: (3R)-3-Hydroxyoctanoyl-[acyl-carrier protein] => trans-Oct-2-enoyl-[acp]. (3R)-3-Hydroxyoctanoyl-[acyl-carrier protein] <=> trans-Oct-2-enoyl-[acp] + H2O (R04537, EC 4.2.1.59). Catalysed by 3-hydroxyacyl-[acyl-carrier-protein] dehydratase: fabZ_1, fabZ_2, fabZ_3, fabZ_4.
Step 12: trans-Oct-2-enoyl-[acp] => Octanoyl-[acp]. Octanoyl-[acp] + NAD+ <=> trans-Oct-2-enoyl-[acp] + NADH + H+ (R04958, EC 1.3.1.9). Catalysed by enoyl-[acyl-carrier protein] reductase I: fabI_1, fabI_2. Alternatively: Octanoyl-[acp] + NADP+ <=> trans-Oct-2-enoyl-[acp] + NADPH + H+ (R04959, EC 1.3.1.10, 1.3.1.104). Catalysed by enoyl-[acyl-carrier protein] reductase I: fabI_1, fabI_2; enoyl-[acyl-carrier protein] reductase III: fabL.
Step 13: Octanoyl-[acp] + Malonyl-[acyl-carrier protein] => 3-Oxodecanoyl-[acp]. Octanoyl-[acp] + Malonyl-[acyl-carrier protein] <=> 3-Oxodecanoyl-[acp] + CO2 + Acyl-carrier protein (R04960, EC 2.3.1.179). Catalysed by 3-oxoacyl-[acyl-carrier-protein] synthase II: fabF_1, fabF_2, fabF_3, fabF_4, fabF_5.
Step 14: 3-Oxodecanoyl-[acp] => (3R)-3-Hydroxydecanoyl-[acyl-carrier protein]. (3R)-3-Hydroxydecanoyl-[acyl-carrier protein] + NADP+ <=> 3-Oxodecanoyl-[acp] + NADPH (R04534, EC 1.1.1.100). Catalysed by 3-oxoacyl-[acyl-carrier protein] reductase: fabG_1, fabG_4, fabG_5.
Step 15: (3R)-3-Hydroxydecanoyl-[acyl-carrier protein] => trans-Dec-2-enoyl-[acp]. (3R)-3-Hydroxydecanoyl-[acyl-carrier protein] <=> trans-Dec-2-enoyl-[acp] + H2O (R04535, EC 4.2.1.59). Catalysed by 3-hydroxyacyl-[acyl-carrier-protein] dehydratase: fabZ_1, fabZ_2, fabZ_3, fabZ_4.
Step 16: trans-Dec-2-enoyl-[acp] => Decanoyl-[acp]. Decanoyl-[acp] + NAD+ <=> trans-Dec-2-enoyl-[acp] + NADH + H+ (R04961, EC 1.3.1.9). Catalysed by enoyl-[acyl-carrier protein] reductase I: fabI_1, fabI_2. Alternatively: Decanoyl-[acp] + NADP+ <=> trans-Dec-2-enoyl-[acp] + NADPH + H+ (R04962, EC 1.3.1.10, 1.3.1.104). Catalysed by enoyl-[acyl-carrier protein] reductase I: fabI_1, fabI_2; enoyl-[acyl-carrier protein] reductase III: fabL.
Step 17: Decanoyl-[acp] + Malonyl-[acyl-carrier protein] => 3-Oxododecanoyl-[acp]. Decanoyl-[acp] + Malonyl-[acyl-carrier protein] <=> 3-Oxododecanoyl-[acp] + CO2 + Acyl-carrier protein (R04963, EC 2.3.1.179). Catalysed by 3-oxoacyl-[acyl-carrier-protein] synthase II: fabF_1, fabF_2, fabF_3, fabF_4, fabF_5.
Step 18: 3-Oxododecanoyl-[acp] => (3R)-3-Hydroxydodecanoyl-[acyl-carrier protein]. (3R)-3-Hydroxydodecanoyl-[acyl-carrier protein] + NADP+ <=> 3-Oxododecanoyl-[acp] + NADPH + H+ (R04964, EC 1.1.1.100). Catalysed by 3-oxoacyl-[acyl-carrier protein] reductase: fabG_1, fabG_4, fabG_5.
Step 19: (3R)-3-Hydroxydodecanoyl-[acyl-carrier protein] => trans-Dodec-2-enoyl-[acp]. (3R)-3-Hydroxydodecanoyl-[acyl-carrier protein] <=> trans-Dodec-2-enoyl-[acp] + H2O (R04965, EC 4.2.1.59). Catalysed by 3-hydroxyacyl-[acyl-carrier-protein] dehydratase: fabZ_1, fabZ_2, fabZ_3, fabZ_4.
Step 20: trans-Dodec-2-enoyl-[acp] => Dodecanoyl-[acyl-carrier protein]. Dodecanoyl-[acyl-carrier protein] + NAD+ <=> trans-Dodec-2-enoyl-[acp] + NADH + H+ (R04724, EC 1.3.1.9). Catalysed by enoyl-[acyl-carrier protein] reductase I: fabI_1, fabI_2. Alternatively: Dodecanoyl-[acyl-carrier protein] + NADP+ <=> trans-Dodec-2-enoyl-[acp] + NADPH + H+ (R04725, EC 1.3.1.10, 1.3.1.104). Catalysed by enoyl-[acyl-carrier protein] reductase I: fabI_1, fabI_2; enoyl-[acyl-carrier protein] reductase III: fabL.
Step 21: Dodecanoyl-[acyl-carrier protein] + Malonyl-[acyl-carrier protein] => 3-Oxotetradecanoyl-[acp]. Dodecanoyl-[acyl-carrier protein] + Malonyl-[acyl-carrier protein] <=> 3-Oxotetradecanoyl-[acp] + CO2 + Acyl-carrier protein (R04726, EC 2.3.1.179). Catalysed by 3-oxoacyl-[acyl-carrier-protein] synthase II: fabF_1, fabF_2, fabF_3, fabF_4, fabF_5.
Step 22: 3-Oxotetradecanoyl-[acp] => (3R)-3-Hydroxytetradecanoyl-[acyl-carrier protein]. (3R)-3-Hydroxytetradecanoyl-[acyl-carrier protein] + NADP+ <=> 3-Oxotetradecanoyl-[acp] + NADPH + H+ (R04566, EC 1.1.1.100). Catalysed by 3-oxoacyl-[acyl-carrier protein] reductase: fabG_1, fabG_4, fabG_5.
Step 23: (3R)-3-Hydroxytetradecanoyl-[acyl-carrier protein] => trans-Tetradec-2-enoyl-[acp]. (3R)-3-Hydroxytetradecanoyl-[acyl-carrier protein] <=> trans-Tetradec-2-enoyl-[acp] + H2O (R04568, EC 4.2.1.59). Catalysed by 3-hydroxyacyl-[acyl-carrier-protein] dehydratase: fabZ_1, fabZ_2, fabZ_3, fabZ_4.
Step 24: trans-Tetradec-2-enoyl-[acp] => Tetradecanoyl-[acp]. Tetradecanoyl-[acp] + NAD+ <=> trans-Tetradec-2-enoyl-[acp] + NADH + H+ (R04966, EC 1.3.1.9). Catalysed by enoyl-[acyl-carrier protein] reductase I: fabI_1, fabI_2. Alternatively: Tetradecanoyl-[acp] + NADP+ <=> trans-Tetradec-2-enoyl-[acp] + NADPH + H+ (R04967, EC 1.3.1.10, 1.3.1.104). Catalysed by enoyl-[acyl-carrier protein] reductase I: fabI_1, fabI_2; enoyl-[acyl-carrier protein] reductase III: fabL.
Step 25: Tetradecanoyl-[acp] + Malonyl-[acyl-carrier protein] => 3-Oxohexadecanoyl-[acp]. Tetradecanoyl-[acp] + Malonyl-[acyl-carrier protein] <=> 3-Oxohexadecanoyl-[acp] + CO2 + Acyl-carrier protein (R04968, EC 2.3.1.179). Catalysed by 3-oxoacyl-[acyl-carrier-protein] synthase II: fabF_1, fabF_2, fabF_3, fabF_4, fabF_5.
Step 26: 3-Oxohexadecanoyl-[acp] => (3R)-3-Hydroxypalmitoyl-[acyl-carrier protein]. (3R)-3-Hydroxypalmitoyl-[acyl-carrier protein] + NADP+ <=> 3-Oxohexadecanoyl-[acp] + NADPH + H+ (R04543, EC 1.1.1.100). Catalysed by 3-oxoacyl-[acyl-carrier protein] reductase: fabG_1, fabG_4, fabG_5.
Step 27: (3R)-3-Hydroxypalmitoyl-[acyl-carrier protein] => trans-Hexadec-2-enoyl-[acp]. (3R)-3-Hydroxypalmitoyl-[acyl-carrier protein] <=> trans-Hexadec-2-enoyl-[acp] + H2O (R04544, EC 4.2.1.59). Catalysed by 3-hydroxyacyl-[acyl-carrier-protein] dehydratase: fabZ_1, fabZ_2, fabZ_3, fabZ_4.
Step 28: trans-Hexadec-2-enoyl-[acp] => Hexadecanoyl-[acp]. Hexadecanoyl-[acp] + NAD+ <=> trans-Hexadec-2-enoyl-[acp] + NADH + H+ (R04969, EC 1.3.1.9). Catalysed by enoyl-[acyl-carrier protein] reductase I: fabI_1, fabI_2. Alternatively: Hexadecanoyl-[acp] + NADP+ <=> trans-Hexadec-2-enoyl-[acp] + NADPH + H+ (R04970, EC 1.3.1.10, 1.3.1.104). Catalysed by enoyl-[acyl-carrier protein] reductase I: fabI_1, fabI_2; enoyl-[acyl-carrier protein] reductase III: fabL.

Reaction sequence 2 (genes listed for only part of it):
Step 1: Acetyl-CoA => Malonyl-CoA. ATP + Acetyl-CoA + HCO3- <=> ADP + Orthophosphate + Malonyl-CoA (R00742, EC 6.4.1.2). Catalysed by acetyl-CoA carboxylase, biotin carboxylase subunit: accC (Pla110_44700); acetyl-CoA carboxylase carboxyl transferase subunit alpha: accA (Pla110_15820); acetyl-CoA carboxylase carboxyl transferase subunit beta: accD (Pla110_45100); acetyl-CoA carboxylase biotin carboxyl carrier protein: accB (Pla110_44690).
Step 2: Malonyl-CoA => Malonyl-[acyl-carrier protein]. Malonyl-CoA + Acyl-carrier protein <=> CoA + Malonyl-[acyl-carrier protein] (R01626, EC 2.3.1.39). Catalysed by [acyl-carrier-protein] S-malonyltransferase: fabD (Pla110_18870).
Step 3: From the substrate of step 1: Acetyl-CoA => Acetyl-[acyl-carrier protein]. Reaction R01624.
Step 4: Acetyl-[acyl-carrier protein] + Malonyl-[acyl-carrier protein] => Acetoacetyl-[acp]. Reaction R04355 (fabF_1, fabF_2, fabF_3, fabF_4, fabF_5), as in step 1 of reaction sequence 1.
  Alternative to steps 3-4: Acetyl-CoA + Malonyl-[acyl-carrier protein] => Acetoacetyl-[acp]. Acetyl-CoA + Malonyl-[acyl-carrier protein] <=> Acetoacetyl-[acp] + CoA + CO2 (R10707, EC 2.3.1.180). Catalysed by 3-oxoacyl-[acyl-carrier-protein] synthase III: fabH_1 (Pla110_00950), fabH_3 (Pla110_19910), fabH_4 (Pla110_25790).

Reaction sequence 3 (genes listed for only part of it):
Step 1: Palmitoyl-CoA => trans-Hexadec-2-enoyl-CoA. Reaction R01279.
Step 2: trans-Hexadec-2-enoyl-CoA <=> (S)-3-Hydroxyhexadecanoyl-CoA. (S)-3-Hydroxyhexadecanoyl-CoA <=> trans-Hexadec-2-enoyl-CoA + H2O (R04738, EC 4.2.1.17). Catalysed by 3-hydroxyacyl-CoA dehydrogenase / enoyl-CoA hydratase / 3-hydroxybutyryl-CoA epimerase / enoyl-CoA isomerase: fadB_1 (Pla110_18130), fadB_2 (Pla110_21470).
Step 3: (S)-3-Hydroxyhexadecanoyl-CoA <=> 3-Oxopalmitoyl-CoA. (S)-3-Hydroxyhexadecanoyl-CoA + NAD+ <=> 3-Oxopalmitoyl-CoA + NADH + H+ (R04737, EC 1.1.1.35). Catalysed by 3-hydroxyacyl-CoA dehydrogenase / enoyl-CoA hydratase / 3-hydroxybutyryl-CoA epimerase / enoyl-CoA isomerase: fadB_1, fadB_2.
Step 4: 3-Oxopalmitoyl-CoA <=> Tetradecanoyl-CoA + Acetyl-CoA. Tetradecanoyl-CoA + Acetyl-CoA <=> CoA + 3-Oxopalmitoyl-CoA (R03991, EC 2.3.1.16). Catalysed by acetyl-CoA acyltransferase: fadA_1 (Pla110_18140), fadA_2 (Pla110_21480).
Step 5: Tetradecanoyl-CoA => trans-Tetradec-2-enoyl-CoA. Reaction R03990.
Step 6: trans-Tetradec-2-enoyl-CoA <=> (S)-3-Hydroxytetradecanoyl-CoA. (S)-3-Hydroxytetradecanoyl-CoA <=> trans-Tetradec-2-enoyl-CoA + H2O (R04740, EC 4.2.1.17). Catalysed by 3-hydroxyacyl-CoA dehydrogenase / enoyl-CoA hydratase / 3-hydroxybutyryl-CoA epimerase / enoyl-CoA isomerase: fadB_1, fadB_2.
Step 7: (S)-3-Hydroxytetradecanoyl-CoA <=> 3-Oxotetradecanoyl-CoA. (S)-3-Hydroxytetradecanoyl-CoA + NAD+ <=> 3-Oxotetradecanoyl-CoA + NADH (R04739, EC 1.1.1.35). Catalysed by 3-hydroxyacyl-CoA dehydrogenase / enoyl-CoA hydratase / 3-hydroxybutyryl-CoA epimerase / enoyl-CoA isomerase: fadB_1, fadB_2.
Step 8: 3-Oxotetradecanoyl-CoA <=> Lauroyl-CoA + Acetyl-CoA. Lauroyl-CoA + Acetyl-CoA <=> CoA + 3-Oxotetradecanoyl-CoA (R03858, EC 2.3.1.16). Catalysed by acetyl-CoA acyltransferase: fadA_1, fadA_2.
Step 9: Lauroyl-CoA => 2-trans-Dodecenoyl-CoA. Reaction R03857.
Step 10: 2-trans-Dodecenoyl-CoA <=> (S)-3-Hydroxydodecanoyl-CoA. (S)-3-Hydroxydodecanoyl-CoA <=> 2-trans-Dodecenoyl-CoA + H2O (R04170, EC 4.2.1.17). Catalysed by 3-hydroxyacyl-CoA dehydrogenase / enoyl-CoA hydratase / 3-hydroxybutyryl-CoA epimerase / enoyl-CoA isomerase: fadB_1, fadB_2.
Step 11: (S)-3-Hydroxydodecanoyl-CoA <=> 3-Oxododecanoyl-CoA. (S)-3-Hydroxydodecanoyl-CoA + NAD+ <=> 3-Oxododecanoyl-CoA + NADH + H+ (R04741, EC 1.1.1.35). Catalysed by 3-hydroxyacyl-CoA dehydrogenase / enoyl-CoA hydratase / 3-hydroxybutyryl-CoA epimerase / enoyl-CoA isomerase: fadB_1, fadB_2.
Step 12: 3-Oxododecanoyl-CoA <=> Decanoyl-CoA + Acetyl-CoA. Decanoyl-CoA + Acetyl-CoA <=> CoA + 3-Oxododecanoyl-CoA (R04742, EC 2.3.1.16). Catalysed by acetyl-CoA acyltransferase: fadA_1, fadA_2.
Step 13: Decanoyl-CoA => trans-Dec-2-enoyl-CoA. Reaction R04754.
Step 14: trans-Dec-2-enoyl-CoA <=> (S)-Hydroxydecanoyl-CoA. (S)-Hydroxydecanoyl-CoA <=> trans-Dec-2-enoyl-CoA + H2O (R04744, EC 4.2.1.17). Catalysed by 3-hydroxyacyl-CoA dehydrogenase / enoyl-CoA hydratase / 3-hydroxybutyryl-CoA epimerase / enoyl-CoA isomerase: fadB_1, fadB_2.
Step 15: (S)-Hydroxydecanoyl-CoA <=> 3-Oxodecanoyl-CoA. Reaction R04743.
Step 16: 3-Oxodecanoyl-CoA <=> Octanoyl-CoA + Acetyl-CoA. Octanoyl-CoA + Acetyl-CoA <=> CoA + 3-Oxodecanoyl-CoA (R03778, EC 2.3.1.16). Catalysed by acetyl-CoA acyltransferase: fadA_1, fadA_2.
Step 17: Octanoyl-CoA => trans-Oct-2-enoyl-CoA. Reaction R03777.
Step 18: trans-Oct-2-enoyl-CoA <=> (S)-3-Hydroxyoctanoyl-CoA. (S)-3-Hydroxyoctanoyl-CoA <=> trans-Oct-2-enoyl-CoA + H2O (R04746, EC 4.2.1.17). Catalysed by 3-hydroxyacyl-CoA dehydrogenase / enoyl-CoA hydratase / 3-hydroxybutyryl-CoA epimerase / enoyl-CoA isomerase: fadB_1, fadB_2.
Step 19: (S)-3-Hydroxyoctanoyl-CoA <=> 3-Oxooctanoyl-CoA. (S)-3-Hydroxyoctanoyl-CoA + NAD+ <=> 3-Oxooctanoyl-CoA + NADH + H+ (R04745, EC 1.1.1.35). Catalysed by 3-hydroxyacyl-CoA dehydrogenase / enoyl-CoA hydratase / 3-hydroxybutyryl-CoA epimerase / enoyl-CoA isomerase: fadB_1, fadB_2.
Step 20: 3-Oxooctanoyl-CoA <=> Hexanoyl-CoA + Acetyl-CoA. Hexanoyl-CoA + Acetyl-CoA <=> CoA + 3-Oxooctanoyl-CoA (R04747, EC 2.3.1.16). Catalysed by acetyl-CoA acyltransferase: fadA_1, fadA_2.
Step 21: Hexanoyl-CoA => trans-Hex-2-enoyl-CoA. Hexanoyl-CoA + FAD <=> trans-Hex-2-enoyl-CoA + FADH2 (R04751, EC 1.3.8.1). Catalysed by butyryl-CoA dehydrogenase: mmgC_1 (Pla110_18120).
Step 22: trans-Hex-2-enoyl-CoA <=> (S)-Hydroxyhexanoyl-CoA. (S)-Hydroxyhexanoyl-CoA <=> trans-Hex-2-enoyl-CoA + H2O (R04749, EC 4.2.1.17). Catalysed by 3-hydroxyacyl-CoA dehydrogenase / enoyl-CoA hydratase / 3-hydroxybutyryl-CoA epimerase / enoyl-CoA isomerase: fadB_1, fadB_2.
Step 23: (S)-Hydroxyhexanoyl-CoA <=> 3-Oxohexanoyl-CoA. (S)-Hydroxyhexanoyl-CoA + NAD+ <=> 3-Oxohexanoyl-CoA + NADH + H+ (R04748, EC 1.1.1.35). Catalysed by 3-hydroxyacyl-CoA dehydrogenase / enoyl-CoA hydratase / 3-hydroxybutyryl-CoA epimerase / enoyl-CoA isomerase: fadB_1, fadB_2.
Step 24: 3-Oxohexanoyl-CoA <=> Butanoyl-CoA + Acetyl-CoA. Acetyl-CoA + Butanoyl-CoA <=> CoA + 3-Oxohexanoyl-CoA (R01177, EC 2.3.1.16). Catalysed by acetyl-CoA acyltransferase: fadA_1, fadA_2.
Step 25: Butanoyl-CoA <=> Crotonoyl-CoA. Butanoyl-CoA + FAD <=> FADH2 + Crotonoyl-CoA (R01175, EC 1.3.8.1). Catalysed by butyryl-CoA dehydrogenase: mmgC_1.
Step 26: Crotonoyl-CoA <=> (S)-3-Hydroxybutanoyl-CoA. (S)-3-Hydroxybutanoyl-CoA <=> Crotonoyl-CoA + H2O (R03026, EC 4.2.1.17). Catalysed by 3-hydroxyacyl-CoA dehydrogenase / enoyl-CoA hydratase / 3-hydroxybutyryl-CoA epimerase / enoyl-CoA isomerase: fadB_1, fadB_2.
Step 27: (S)-3-Hydroxybutanoyl-CoA <=> Acetoacetyl-CoA. (S)-3-Hydroxybutanoyl-CoA + NAD+ <=> Acetoacetyl-CoA + NADH + H+ (R01975, EC 1.1.1.35). Catalysed by 3-hydroxyacyl-CoA dehydrogenase / enoyl-CoA hydratase / 3-hydroxybutyryl-CoA epimerase / enoyl-CoA isomerase: fadB_1, fadB_2.
Step 28: Acetoacetyl-CoA <=> Acetyl-CoA. 2 Acetyl-CoA <=> CoA + Acetoacetyl-CoA (R00238, EC 2.3.1.16). Catalysed by acetyl-CoA acyltransferase: fadA_1, fadA_2.

Further reactions:
  Hexadecanoic acid => Palmitoyl-CoA. ATP + Hexadecanoic acid + CoA <=> AMP + Palmitoyl-CoA + Diphosphate (R01280, EC 6.2.1.3). Catalysed by long-chain-fatty-acid---CoA ligase: Pla110_11890, Pla110_18150.
  Hexadecanoyl-[acp] => 3-Oxostearoyl-[acp]. Hexadecanoyl-[acp] + Malonyl-[acyl-carrier protein] <=> 3-Oxostearoyl-[acp] + Acyl-carrier protein + CO2 (R07762, EC 2.3.1.179). Catalysed by 3-oxoacyl-[acyl-carrier-protein] synthase II: fabF_1, fabF_2, fabF_3, fabF_4, fabF_5.
  3-Oxostearoyl-[acp] => (3R)-3-Hydroxyoctadecanoyl-[acyl-carrier protein]. 3-Oxostearoyl-[acp] + NADPH + H+ <=> (3R)-3-Hydroxyoctadecanoyl-[acyl-carrier protein] + NADP+ (R07763, EC 1.1.1.100). Catalysed by 3-oxoacyl-[acyl-carrier protein] reductase: fabG_1, fabG_4, fabG_5.
  (3R)-3-Hydroxyoctadecanoyl-[acyl-carrier protein] => (2E)-Octadecenoyl-[acp]. (3R)-3-Hydroxyoctadecanoyl-[acyl-carrier protein] <=> (2E)-Octadecenoyl-[acp] + H2O (R07764, EC 2.3.1.-, 4.2.1.-). Catalysed by 3-hydroxyacyl-[acyl-carrier-protein] dehydratase: fabZ_1, fabZ_2, fabZ_3, fabZ_4.
  (2E)-Octadecenoyl-[acp] => Octadecanoyl-[acyl-carrier protein]. (2E)-Octadecenoyl-[acp] + NADH + H+ <=> Octadecanoyl-[acyl-carrier protein] + NAD+ (R07765, EC 1.3.1.9). Catalysed by enoyl-[acyl-carrier protein] reductase I: fabI_1, fabI_2.

The pathway described above: Fatty acid metabolism - Polystyrenella longa
KEGG pathway plon01212
Class: Pathway map

Modules complete in this genome:
  beta-Oxidation, acyl-CoA synthesis (M00086)
  Fatty acid biosynthesis, initiation (M00082)
  Fatty acid biosynthesis, elongation (M00083)
